Generated by homology with MetaCyc database (JunGeng/Microbiota-D3): L-lysine fermentation to acetate and butanoate
Organism: Ruminococcaceae bacterium D16
4 reactions and 4 genes.

- 2 acetyl-CoA <=> acetoacetyl-CoA + CoA in the system. acetyl-CoA C-acetyltransferase;acetoacetyl-CoA thiolase;acetyl-CoA acetyltransferase;acetoacetyl-CoA beta-ketothiolase (EC 2.3.1.9), encoded by WP_020989957.1.
- acetate + ATP <=> acetyl phosphate + ADP in the system. acetate kinase (EC 2.7.2.1), encoded by WP_008981812.1.
- acetyl-CoA + phosphate <=> acetyl phosphate + CoA in the system. phosphate acetyltransferase;phosphotransacetylase (EC 2.3.1.8), encoded by WP_008982119.1.
- butanoyl-CoA + ETF-Oxidized + H+ <=> crotonyl-CoA + ETF-Reduced in the system. butyryl-CoA dehydrogenase;butanoyl-CoA dehydrogenase (EC 1.3.8.1), encoded by WP_008981913.1. PMID 13130521, 13319294, 13130522, 7601336.

Genes: WP_020989957.1, WP_008981812.1, WP_008981913.1, WP_008982119.1